Lysine degradation in Desulfovibrio vulgaris (strain RCH1)
Subsystem of Path2Models BMID000000142578, a genome-scale metabolic model of Desulfovibrio vulgaris (strain RCH1). It holds 1 reaction and 1 gene.
The model assigns no subsystems; reactions are grouped by the KEGG pathway of their KEGG reaction, so a group may be only a fragment of its pathway. Arrows are two-way because the pipeline did not curate directions.

1. L-2-aminoadipate:2-oxoglutarate aminotransferase, EC 2.6.1.39
   2-oxoglutarate + L-2-aminoadipate <-> 2-oxoadipate(2-) + L-glutamate  (intracellular)
   Genes: Deval_2189